Lipoic acid metabolism - Buchnera aphidicola APS (Acyrthosiphon pisum)
KEGG pathway buc00785
Organism: Buchnera aphidicola APS (Acyrthosiphon pisum) (Prokaryotes > Bacteria > Enterobacteria > Buchnera)
Derived from the reference map by orthology, which does not show that the pathway is active here.
Class: Metabolism > Metabolism of cofactors and vitamins

[Pyruvate oxidation, pyruvate => acetyl-CoA (module M00307, complete in this genome)]
Step 1: Pyruvate + Thiamin diphosphate => 2-(alpha-Hydroxyethyl)thiamine diphosphate. Pyruvate + Thiamin diphosphate <=> 2-(alpha-Hydroxyethyl)thiamine diphosphate + CO2 (R00014, EC 1.2.4.1). Catalysed by pyruvate dehydrogenase E1 component: aceE (BU205).
Step 2: 2-(alpha-Hydroxyethyl)thiamine diphosphate + Enzyme N6-(lipoyl)lysine <=> [Dihydrolipoyllysine-residue acetyltransferase] S-acetyldihydrolipoyllysine + Thiamin diphosphate (R03270, EC 1.2.4.1). Catalysed by pyruvate dehydrogenase E1 component: aceE.
Step 3: [Dihydrolipoyllysine-residue acetyltransferase] S-acetyldihydrolipoyllysine => Acetyl-CoA + Enzyme N6-(dihydrolipoyl)lysine. Acetyl-CoA + Enzyme N6-(dihydrolipoyl)lysine <=> CoA + [Dihydrolipoyllysine-residue acetyltransferase] S-acetyldihydrolipoyllysine (R02569, EC 2.3.1.12). Catalysed by pyruvate dehydrogenase E2 component (dihydrolipoyllysine-residue acetyltransferase): aceF (BU206).
  Alternative to steps 1-3: Pyruvate => Acetyl-CoA. Pyruvate + CoA + NAD+ <=> Acetyl-CoA + CO2 + NADH + H+ (R00209, EC 1.2.1.104). Catalysed by pyruvate dehydrogenase E1 component: aceE; dihydrolipoyl dehydrogenase: lpdA (BU207); pyruvate dehydrogenase E2 component (dihydrolipoyllysine-residue acetyltransferase): aceF.
Step 4: Enzyme N6-(dihydrolipoyl)lysine <=> Enzyme N6-(lipoyl)lysine. Enzyme N6-(dihydrolipoyl)lysine + NAD+ <=> Enzyme N6-(lipoyl)lysine + NADH + H+ (R07618, EC 1.8.1.4). Catalysed by dihydrolipoyl dehydrogenase: lpdA.

[Lipoic acid biosynthesis, plants and bacteria, octanoyl-ACP => dihydrolipoyl-E2/H (module M00881, complete in this genome)]
Step 1: Octanoyl-[acp] => [Lipoyl-carrier protein E2]-N6-octanoyl-L-lysine. Octanoyl-[acp] + Lipoyl-carrier protein E2 <=> [Lipoyl-carrier protein E2]-N6-octanoyl-L-lysine + Acyl-carrier protein (R12427, EC 2.3.1.181). Catalysed by lipoyl(octanoyl) transferase: lipB (BU268).
Step 2: [Lipoyl-carrier protein E2]-N6-octanoyl-L-lysine => Enzyme N6-(dihydrolipoyl)lysine. [Lipoyl-carrier protein E2]-N6-octanoyl-L-lysine + [Fe-S] cluster scaffold protein carrying a [4Fe-4S]2+ cluster + 2 S-Adenosyl-L-methionine + 2 Reduced [2Fe-2S] ferredoxin + 8 H+ <=> Enzyme N6-(dihydrolipoyl)lysine + [Fe-S] cluster scaffold protein + 2 Hydrogen sulfide + 4 Fe2+ + 2 L-Methionine + 2 5'-Deoxyadenosine + 2 Oxidized [2Fe-2S] ferredoxin (R12423, EC 2.8.1.8). Catalysed by lipoyl synthase: lipA (BU269).
Step 3: From the substrate of step 1: Octanoyl-[acp] => [Glycine cleavage system H]-N6-octanoyl-L-lysine. Octanoyl-[acp] + Glycine cleavage system H <=> [Glycine cleavage system H]-N6-octanoyl-L-lysine + Acyl-carrier protein (R12428, EC 2.3.1.181). Catalysed by lipoyl(octanoyl) transferase: lipB.
Step 4: [Glycine cleavage system H]-N6-octanoyl-L-lysine => Dihydrolipoylprotein. [Glycine cleavage system H]-N6-octanoyl-L-lysine + [Fe-S] cluster scaffold protein carrying a [4Fe-4S]2+ cluster + 2 S-Adenosyl-L-methionine + 2 Reduced [2Fe-2S] ferredoxin + 8 H+ <=> Dihydrolipoylprotein + [Fe-S] cluster scaffold protein + 2 Hydrogen sulfide + 4 Fe2+ + 2 L-Methionine + 2 5'-Deoxyadenosine + 2 Oxidized [2Fe-2S] ferredoxin (R12424, EC 2.8.1.8). Catalysed by lipoyl synthase: lipA.

[Further reactions]
  Dihydrolipoylprotein <=> Lipoylprotein. Dihydrolipoylprotein + NAD+ <=> Lipoylprotein + NADH + H+ (R03815, EC 1.8.1.4). Catalysed by dihydrolipoyl dehydrogenase: lpdA.
  2-Oxoglutarate + Thiamin diphosphate => 3-Carboxy-1-hydroxypropyl-ThPP. 2-Oxoglutarate + Thiamin diphosphate <=> 3-Carboxy-1-hydroxypropyl-ThPP + CO2 (R00621, EC 1.2.4.2). Catalysed by 2-oxoglutarate dehydrogenase E1 component: sucA (BU302).
  3-Carboxy-1-hydroxypropyl-ThPP + Enzyme N6-(lipoyl)lysine <=> [Dihydrolipoyllysine-residue succinyltransferase] S-succinyldihydrolipoyllysine + Thiamin diphosphate (R03316, EC 1.2.4.2). Catalysed by 2-oxoglutarate dehydrogenase E1 component: sucA.
  [Dihydrolipoyllysine-residue succinyltransferase] S-glutaryldihydrolipoyllysine => Enzyme N6-(dihydrolipoyl)lysine + Glutaryl-CoA. Glutaryl-CoA + Enzyme N6-(dihydrolipoyl)lysine <=> CoA + [Dihydrolipoyllysine-residue succinyltransferase] S-glutaryldihydrolipoyllysine (R02571, EC 2.3.1.61). Catalysed by 2-oxoglutarate dehydrogenase E2 component (dihydrolipoamide succinyltransferase): sucB (BU303).
  [Dihydrolipoyllysine-residue succinyltransferase] S-succinyldihydrolipoyllysine => Succinyl-CoA + Enzyme N6-(dihydrolipoyl)lysine. Succinyl-CoA + Enzyme N6-(dihydrolipoyl)lysine <=> CoA + [Dihydrolipoyllysine-residue succinyltransferase] S-succinyldihydrolipoyllysine (R02570, EC 2.3.1.61). Catalysed by 2-oxoglutarate dehydrogenase E2 component (dihydrolipoamide succinyltransferase): sucB.

[Modules complete in this genome]
  Pyruvate oxidation, pyruvate => acetyl-CoA (M00307)
  Lipoic acid biosynthesis, plants and bacteria, octanoyl-ACP => dihydrolipoyl-E2/H (M00881)
